One subsystem of KBase model GCF_000550785.1, a genome-scale metabolic model of Corynebacterium casei LMG S-19264: 10 reactions.
The model file names no subsystems; reactions are grouped by the subsystem or pathway that their identifiers have in BiGG, VMH, KEGG or MetaCyc, so a group may be only a fragment of its pathway.

1. LPS heptose kinase I (LPS core synthesis)
   ATP + heptosyl-heptosyl-kdo2-lipidA => ADP + 4 H+ + phospho-heptosyl-heptosyl-kdo2-lipidA  (cytosol)

2. heptosyltransferase III (LPS core synthesis)
   ADP-L-glycero-D-manno-heptose + phospho-heptosyl-heptosyl-kdo2-lipidA => ADP + heptosyl-phospho-heptosyl-heptosyl-kdo2-lipidA  (cytosol)

3. LPS heptose kinase II (LPS core synthesis)
   ATP + heptosyl-phospho-heptosyl-heptosyl-kdo2-lipidA => ADP + H+ + phospho-heptosyl-phospho-heptosyl-heptosyl-kdo2-lipidA  (cytosol)

4. 3-deoxy-D-manno-octulosonic acid transferase III (LPS core biosynthesis)
   CMP-KDO + phospho-heptosyl-phospho-heptosyl-heptosyl-kdo2-lipidA => CMP + H+ + kdo-phospho-heptosyl-phospho-heptosyl-heptosyl-kdo2-lipidA  (cytosol)

5. rhamnosyltransferase I (LPS core biosynthesis)
   4 H+ + dTDP-rhamnose + kdo-phospho-heptosyl-phospho-heptosyl-heptosyl-kdo2-lipidA => dTDP + inner core oligosaccharide lipid A  (cytosol)

6. glucosyltransferase I (LPS core synthesis)
   UDP-glucose + inner core oligosaccharide lipid A => UDP + 4 H+ + glucosyl-inner core oligosaccharide lipid A  (cytosol)

7. galactosyltransferase I (LPS core synthesis)
   UDP-glucose + glucosyl-inner core oligosaccharide lipid A => UDP + galactosyl-glucosyl-inner core oligosaccharide lipid A  (cytosol)

8. glucosyltransferase II (LPS core synthesis)
   UDP-glucose + galactosyl-glucosyl-inner core oligosaccharide lipid A => UDP + glucosyl-galactosyl-glucosyl-inner core oligosaccharide lipid A  (cytosol)

9. glucosyltransferase III (LPS core synthesis)
   UDP-glucose + glucosyl-galactosyl-glucosyl-inner core oligosaccharide lipid A => UDP + glucosyl-glucosyl-galactosyl-glucosyl-inner core oligosaccharide lipid A  (cytosol)

10. heptosyltransferase IV (LPS core synthesis)
   ADP-L-glycero-D-manno-heptose + glucosyl-glucosyl-galactosyl-glucosyl-inner core oligosaccharide lipid A => ADP + core oligosaccharide lipid A  (cytosol)

Subsystem: Lipopolysaccharide Biosynthesis / Recycling